Path2Models BMID000000142469: Lysine degradation
Organism: Chlamydia psittaci M56
2 reactions and 3 genes.
The model assigns no subsystems; reactions are grouped by the KEGG pathway of their KEGG reaction, so a group may be only a fragment of its pathway. Arrows are two-way because the pipeline did not curate directions.

1. 2-Oxoadipate:lipoamde 2-oxidoreductase(decarboxylating and acceptor-succinylating) (MNXR48472_i), EC 1.2.4.2
   2 H(+) + 2-oxoadipate(2-) + Enzyme N6-(lipoyl)lysine ⇌ CO(2) + [Dihydrolipoyllysine-residue succinyltransferase] S-glutaryldihydrolipoyllysine  (intracellular)
   Genes: B602_0457

2. Glutaryl-CoA:dihydrolipoamide S-succinyltransferase (MNXR15077_i), EC 2.3.1.61
   dihydrolipoylprotein + glutaryl-CoA(5-) ⇌ CoA + [Dihydrolipoyllysine-residue succinyltransferase] S-glutaryldihydrolipoyllysine  (intracellular)
   Genes: B602_0245 or B602_0458

Genes: B602_0457, B602_0245, B602_0458